Cardiolipin Biosynthesis CL(16:0/16:0/18:2(9Z,12Z)/20:4(8Z,11Z,14Z,17Z)) (SMP0098284, PW099307)

Organism: Drosophila melanogaster
Category: Metabolic

Steps
1. NADH + Dihydroxyacetone phosphate + Hydrogen Ion => NAD + Glycerol 3-phosphate; enzyme: Glycerol-3-phosphate dehydrogenase [NAD(+)], cytoplasmic (Gpdh)
2. Palmityl-CoA + Glycerol 3-phosphate => Coenzyme A + LPA(16:0/0:0); enzyme: BcDNA.GH07066 (mino)
3. Palmityl-CoA + LPA(16:0/0:0) => Coenzyme A + PA(16:0/16:0); enzyme: 1-acyl-sn-glycerol-3-phosphate acyltransferase (Agpat1)
4. Transport: PA(16:0/16:0) [Mitochondrial Outer Membrane] => PA(16:0/16:0) [Mitochondrial Inner Membrane]
5. Cytidine triphosphate + PA(16:0/16:0) => Pyrophosphate + CDP-DG(16:0/16:0); enzyme: Phosphatidate cytidylyltransferase (CdsA-RA); EC 2.7.7.41
6. Glycerol 3-phosphate + CDP-DG(16:0/16:0) => Cytidine monophosphate + PGP(16:0/16:0); enzyme: CDP-diacylglycerol--glycerol-3-phosphate 3-phosphatidyltransferase (PL D); EC 2.7.8.5
7. Water + PGP(16:0/16:0) => PG(16:0/16:0) + Phosphate; enzyme: Phosphatidylglycerophosphatase and protein-tyrosine phosphatase 1 (PTPMT1)
8. PG(16:0/16:0) + CDP-DG(18:2(9Z,12Z)/20:4(8Z,11Z,14Z,17Z)) => Cytidine monophosphate + CL(16:0/16:0/18:2(9Z,12Z)/20:4(8Z,11Z,14Z,17Z)); enzyme: Probable cardiolipin synthase (CMP-forming) (CLS)

Linked pathways
Glycolysis via Dihydroxyacetone phosphate

Proteins
Phosphatidate cytidylyltransferase (CdsA-RA, B6IDT4); BcDNA.GH07066 (mino, Q9Y137); 1-acyl-sn-glycerol-3-phosphate acyltransferase (Agpat1, Q9VYJ4); Glycerol-3-phosphate dehydrogenase [NAD(+)], cytoplasmic (Gpdh, Q9VML0); CDP-diacylglycerol--glycerol-3-phosphate 3-phosphatidyltransferase (PL D, Q9VE36); Phosphatidylglycerophosphatase and protein-tyrosine phosphatase 1 (PTPMT1, Q9VCI6); Probable cardiolipin synthase (CMP-forming) (CLS, Q9VBN4)

Metabolites
CDP-DG(16:0/16:0); CDP-DG(18:2(9Z,12Z)/20:4(8Z,11Z,14Z,17Z)); CL(16:0/16:0/18:2(9Z,12Z)/20:4(8Z,11Z,14Z,17Z)); Coenzyme A; Cytidine monophosphate; Cytidine triphosphate; Dihydroxyacetone phosphate; Glycerol 3-phosphate; Hydrogen Ion; LPA(16:0/0:0); NAD; NADH; PA(16:0/16:0); PG(16:0/16:0); PGP(16:0/16:0); Palmityl-CoA; Phosphate; Pyrophosphate; Water

Summary
Cardiolipin (CL) is an important component of the inner mitochondrial membrane where it constitutes about 20% of the total lipid composition. It is essential for the optimal function of numerous enzymes that are involved in mitochondrial energy metabolism (Wikipedia). Cardiolipin biosynthesis occurs mainly in the mitochondria, but there also exists an alternative synthesis route for CDP-diacylglycerol that takes place in the endoplasmic reticulum. This second route may supplement this pathway. All membrane-localized enzymes are coloured dark green in the image. First, dihydroxyacetone phosphate (or glycerone phosphate) from glycolysis is used by the cytosolic enzyme glycerol-3-phosphate dehydrogenase [NAD(+)] to synthesize sn-glycerol 3-phosphate. Second, the mitochondrial outer membrane enzyme glycerol-3-phosphate acyltransferase esterifies an acyl-group to the sn-1 position of sn-glycerol 3-phosphate to form 1-acyl-sn-glycerol 3-phosphate (lysophosphatidic acid or LPA). Third, the enzyme 1-acyl-sn-glycerol-3-phosphate acyltransferase converts LPA into phosphatidic acid (PA or 1,2-diacyl-sn-glycerol 3-phosphate) by esterifying an acyl-group to the sn-2 position of the glycerol backbone. PA is then transferred to the inner mitochondrial membrane to continue cardiolipin synthesis. Fourth, magnesium-dependent phosphatidate cytidylyltransferase catalyzes the conversion of PA into CDP-diacylglycerol. Fifth, CDP-diacylglycerol--glycerol-3-phosphate 3-phosphatidyltransferase synthesizes phosphatidylglycerophosphate (PGP). Sixth, phosphatidylglycerophosphatase and protein-tyrosine phosphatase dephosphorylates PGP to form phosphatidylglycerol (PG). Last, cardiolipin synthase catalyzes the synthesis of cardiolipin by transferring a phosphatidyl group from a second CDP-diacylglycerol to PG. It requires a divalent metal cation cofactor.